Starch and sucrose metabolism in Enterococcus phoeniculicola ATCC BAA 412
Subsystem of EMBL GEMs Enterococcus phoeniculicola ATCC BAA 412, a genome-scale metabolic model of Enterococcus phoeniculicola ATCC BAA 412. It holds 6 reactions and 7 genes.
The model file names no subsystems; reactions are grouped by the subsystem or pathway that their identifiers have in BiGG, VMH, KEGG or MetaCyc, so a group may be only a fragment of its pathway.

reaction | equation | compartment | EC | gene rule | PMID
BGLA: Beta-glucosidase | H2O + Cellobiose => 2 D-Glucose | cytosol | 3.2.1.74 | WP_010767493.1 or WP_010769387.1 | -
BGLK: Beta-glucoside kinase | ATP + H2O + Cellobiose => ADP + D-Glucose 6-phosphate + D-Glucose + H+ | cytosol | - | WP_010770133.1 | -
FFSD1r: Beta-fructofuranosidase | H2O + Alpha,alpha'-Trehalose 6-phosphate => D-Fructose + D-Glucose 6-phosphate | cytosol | - | WP_010770055.1 | -
MAL6PG: Maltose 6  phosphate glucosidase | H2O + Maltose 6'-phosphate => D-Glucose 6-phosphate + D-Glucose | cytosol | 3.2.1.122 | WP_010770055.1 | -
MALT: Alpha glucosidase | H2O + Maltose => 2 D-Glucose | cytosol | 3.2.1.20 | WP_010767500.1 or WP_010767703.1 | -
MPL: Maltose phosphorylase | Maltose + Phosphate => D-Glucose + Beta D Glucose 1 phosphate | cytosol | 2.4.1.8 | WP_010769459.1 | -